Glyoxylate and dicarboxylate metabolism in Endomicrobium proavitum
Subsystem of KBase model GCF_001027545.1, a genome-scale metabolic model of Endomicrobium proavitum. It holds 5 reactions and 3 genes.
The model file names no subsystems; reactions are grouped by the subsystem or pathway that their identifiers have in BiGG, VMH, KEGG or MetaCyc, so a group may be only a fragment of its pathway.

1. (R,R)-tartrate hydro-lyase (oxaloacetate-forming), EC 4.2.1.32
   Tartrate → H2O + Oxaloacetate  (cytosol)
   Genes: Epro_RS00805 or Epro_RS00800

2. 2-Phosphoglycolate phosphohydrolase, EC 3.1.3.18
   H2O + 2-Phosphoglycolate → Phosphate + Glycolate  (cytosol)
   Genes: Epro_RS00710

3. Formate:NAD+ oxidoreductase, EC 1.17.1.9, 1.2.1.2
   NAD + Formate → NADH + CO2  (cytosol)

4. isocitrate glyoxylate-lyase (succinate-forming), EC 4.1.3.1
   Succinate + Glyoxalate → Isocitrate  (cytosol)

5. glycolaldehyde:NAD+ oxidoreductase, EC 1.2.1.21
   H2O + NAD + Glycolaldehyde → NADH + 2 H+ + Glycolate  (cytosol)